Cardiolipin Biosynthesis CL(a-13:0/15:0/a-17:0/18:2(9Z,11Z)) (SMP0232149)

Organism: Homo sapiens
Category: Metabolite Pathway / Metabolic

Summary
Cardiolipin (CL) is an important component of the inner mitochondrial membrane where it constitutes about 20% of the total lipid composition. It is essential for the optimal function of numerous enzymes that are involved in mitochondrial energy metabolism (Wikipedia). Cardiolipin biosynthesis occurs mainly in the mitochondria, but there also exists an alternative synthesis route for CDP-diacylglycerol that takes place in the endoplasmic reticulum. This second route may supplement this pathway. All membrane-localized enzymes are coloured dark green in the image. First, dihydroxyacetone phosphate (or glycerone phosphate) from glycolysis is used by the cytosolic enzyme glycerol-3-phosphate dehydrogenase [NAD(+)] to synthesize sn-glycerol 3-phosphate. Second, the mitochondrial outer membrane enzyme glycerol-3-phosphate acyltransferase esterifies an acyl-group to the sn-1 position of sn-glycerol 3-phosphate to form 1-acyl-sn-glycerol 3-phosphate (lysophosphatidic acid or LPA). Third, the enzyme 1-acyl-sn-glycerol-3-phosphate acyltransferase converts LPA into phosphatidic acid (PA or 1,2-diacyl-sn-glycerol 3-phosphate) by esterifying an acyl-group to the sn-2 position of the glycerol backbone. PA is then transferred to the inner mitochondrial membrane to continue cardiolipin synthesis. Fourth, magnesium-dependent phosphatidate cytidylyltransferase catalyzes the conversion of PA into CDP-diacylglycerol. Fifth, CDP-diacylglycerol--glycerol-3-phosphate 3-phosphatidyltransferase synthesizes phosphatidylglycerophosphate (PGP). Sixth, phosphatidylglycerophosphatase and protein-tyrosine phosphatase dephosphorylates PGP to form phosphatidylglycerol (PG). Last, cardiolipin synthase catalyzes the synthesis of cardiolipin by transferring a phosphatidyl group from a second CDP-diacylglycerol to PG. It requires a divalent metal cation cofactor.

Reactions among these elements
1. Dihydroxyacetone phosphate + NADH => Glycerol 3-phosphate + NAD; catalyst: Glycerol-3-phosphate dehydrogenase [NAD(+)], cytoplasmic (GPD1)
2. Anteisotridecanoyl-CoA + Glycerol 3-phosphate => Coenzyme A + LysoPA(a-13:0/0:0); catalyst: Glycerol-3-phosphate acyltransferase (GPAM)

Proteins
Glycerol-3-phosphate dehydrogenase [NAD(+)], cytoplasmic (GPD1, P21695); 1-Acyl-sn-glycerol-3-phosphate acyltransferase epsilon (AGPAT5, Q9NUQ2); Phosphatidate cytidylyltransferase 2 (CDS2, O95674); CDP-diacylglycerol--glycerol-3-phosphate 3-phosphatidyltransferase, mitochondrial (PGS1, Q32NB8); Phosphatidylglycerophosphatase and protein-tyrosine phosphatase 1 (PTPMT1, Q8WUK0); Cardiolipin synthase (CRLS1, Q9UJA2); Glycerol-3-phosphate acyltransferase

Genes in the diagram
GPAM

Metabolites
Anteisotridecanoyl-CoA; CDP-DG(a-17:0/18:2(9Z,11Z)); Coenzyme A; Cytidine monophosphate; Cytidine triphosphate; Dihydroxyacetone phosphate; Glycerol 3-phosphate; Hydrogen Ion; LysoPA(a-13:0/0:0); NAD; NADH; Pentadecanoyl-CoA; PG(16:0/16:0); Phosphate; Pyrophosphate; Water

References
PMID 16678169, PMID 21173190, PMID 22409430, PMID 16460752, PMID 24549054, PMID 7772607, PMID 14702039, PMID 17974005